menaquinol-12 biosynthesis in an organism or community that the file does not name
Subsystem of L_lactis_310 (DriesClose/Validation-PaRMMoSaHN), a genome-scale metabolic model of an organism or community that the file does not name. It holds 3 reactions and 1 gene.

1. rxn04674, EC 2.1.1.163
   S-Adenosyl-L-methionine + Demethylphylloquinone -> H+ + S-Adenosyl-homocysteine + Vitamin K1  (cytosol)
   Genes: MAHDIM_09405

2. S-adenosylmethione:2-demthylmenaquinole methyltransferase (menaquinone 8), EC 2.1.1.163
   S-Adenosyl-L-methionine + 2-Demethylmenaquinol 8 -> H+ + S-Adenosyl-homocysteine + Menaquinol 8  (cytosol)
   Genes: MAHDIM_09405

3. RXN-9220, EC 2.1.1.163
   S-Adenosyl-L-methionine + 2-[(2E,6E,10E,14E,18E)-3,7,11,15,19,23-hexamethyltetracosa-2,6,10,14,18,22-hexaen-1-yl]naphthalene-1,4-diol -> H+ + S-Adenosyl-homocysteine + Menaquinol6  (cytosol)
   Genes: MAHDIM_09405